Nucleotide metabolism - Bifidobacterium animalis subsp. lactis AD011
KEGG pathway bla01232
Organism: Bifidobacterium animalis subsp. lactis AD011 (Prokaryotes > Bacteria > Actinomycetota > Bifidobacterium)
Derived from the reference map by orthology, which does not show that the pathway is active here.
Class: Pathway map

Guanine ribonucleotide biosynthesis, IMP => GDP,GTP (module M00050, partly present)
1. IMP => Xanthosine 5'-phosphate. IMP + NAD+ + H2O <=> Xanthosine 5'-phosphate + NADH + H+ (R01130, EC 1.1.1.205). Catalysed by IMP dehydrogenase: guaB (BLA_1059), BLA_1291.
2. Xanthosine 5'-phosphate => GMP. ATP + Xanthosine 5'-phosphate + Ammonia <=> AMP + Diphosphate + GMP (R01230, EC 6.3.5.2). Catalysed by GMP synthase (glutamine-hydrolysing): guaA (BLA_1482). Alternatively: ATP + Xanthosine 5'-phosphate + L-Glutamine + H2O <=> AMP + Diphosphate + GMP + L-Glutamate (R01231, EC 6.3.5.2). Catalysed by GMP synthase (glutamine-hydrolysing): guaA.
3. GMP <=> GDP. ATP + GMP <=> ADP + GDP (R00332, EC 2.7.4.8). Catalysed by guanylate kinase: gmk (BLA_1156).
4. GDP <=> GTP. Reaction R00330. No gene is listed for this step.

Deoxyribonucleotide biosynthesis, ADP/GDP/CDP/UDP => dATP/dGTP/dCTP/dUTP (module M00053, partly present)
1. ADP => dADP. dADP + Thioredoxin disulfide + H2O <=> Thioredoxin + ADP (R02017, EC 1.17.4.1). Catalysed by ribonucleoside-diphosphate reductase alpha chain: BLA_0311; ribonucleoside-diphosphate reductase beta chain: nrdF (BLA_0310).
2. dADP <=> dATP. Reaction R01137. No gene is listed for this step.
3. New starting compound: GDP => dGDP. dGDP + Thioredoxin disulfide + H2O <=> GDP + Thioredoxin (R02019, EC 1.17.4.1). Catalysed by ribonucleoside-diphosphate reductase alpha chain: BLA_0311; ribonucleoside-diphosphate reductase beta chain: nrdF.
4. dGDP <=> dGTP. Reaction R01857. No gene is listed for this step.
5. New starting compound: CDP => dCDP. dCDP + Thioredoxin disulfide + H2O <=> Thioredoxin + CDP (R02024, EC 1.17.4.1). Catalysed by ribonucleoside-diphosphate reductase alpha chain: BLA_0311; ribonucleoside-diphosphate reductase beta chain: nrdF.
6. dCDP <=> dCTP. Reaction R02326. No gene is listed for this step.
7. New starting compound: UDP <=> dUDP. dUDP + Thioredoxin disulfide + H2O <=> Thioredoxin + UDP (R02018, EC 1.17.4.1). Catalysed by ribonucleoside-diphosphate reductase alpha chain: BLA_0311; ribonucleoside-diphosphate reductase beta chain: nrdF.
8. dUDP <=> dUTP. Reaction R02331. No gene is listed for this step.

Pyrimidine deoxyribonucleotide biosynthesis, UDP => dTTP (module M00938, partly present)
1. UDP <=> dUDP. Reaction R02018 (BLA_0311, nrdF), as in step 7 of module M00053.
2. dUDP <=> dUTP. Reaction R02331. No gene is listed for this step.
3. dUTP => dUMP. dUTP + H2O <=> dUMP + Diphosphate (R02100, EC 3.6.1.23). Catalysed by dUTP diphosphatase: dut (BLA_0957).
4. dUMP => dTMP. dUMP + 5,10-Methylenetetrahydrofolate <=> Dihydrofolate + dTMP (R02101, EC 2.1.1.45). Catalysed by thymidylate synthase: thyA (BLA_0434).
5. dTMP => dTDP. ATP + dTMP <=> ADP + dTDP (R02094, EC 2.7.4.9). Catalysed by dTMP kinase: tmk (BLA_0212).
6. dTDP <=> dTTP. Reaction R02093. No gene is listed for this step.

Adenine ribonucleotide degradation, AMP => Urate (module M00958, partly present)
1. AMP => IMP. Reaction R00181. No gene is listed for this step.
2. IMP => Inosine. IMP + H2O <=> Inosine + Orthophosphate (R01126, EC 3.1.3.5). Catalysed by 5'-nucleotidase: BLA_0440.
3. From the substrate of step 1: AMP => Adenosine. AMP + H2O <=> Adenosine + Orthophosphate (R00183, EC 3.1.3.5). Catalysed by 5'-nucleotidase: BLA_0440.
4. Adenosine => Inosine. Adenosine + H2O <=> Inosine + Ammonia (R01560, EC 3.5.4.4). Catalysed by purine-nucleoside/S-methyl-5'-thioadenosine phosphorylase / adenosine deaminase: BLA_0316.
5. Inosine <=> Hypoxanthine. Inosine + Orthophosphate <=> Hypoxanthine + alpha-D-Ribose 1-phosphate (R01863, EC 2.4.2.1). Catalysed by purine-nucleoside/S-methyl-5'-thioadenosine phosphorylase / adenosine deaminase: BLA_0316.
6. Hypoxanthine => Xanthine. Reaction R01768 or R01769. No gene is listed for this step.
7. Xanthine => Urate. Reaction R02103 or R02107. No gene is listed for this step.

Adenine ribonucleotide biosynthesis, IMP => ADP,ATP (module M00049, partly present)
1. IMP => N6-(1,2-Dicarboxyethyl)-AMP. GTP + IMP + L-Aspartate <=> GDP + Orthophosphate + N6-(1,2-Dicarboxyethyl)-AMP (R01135, EC 6.3.4.4). Catalysed by adenylosuccinate synthase: purA (BLA_0120).
2. N6-(1,2-Dicarboxyethyl)-AMP => AMP. N6-(1,2-Dicarboxyethyl)-AMP <=> Fumarate + AMP (R01083, EC 4.3.2.2). Catalysed by adenylosuccinate lyase: purB (BLA_1172).
3. AMP <=> ADP. ATP + AMP <=> 2 ADP (R00127, EC 2.7.4.3). Catalysed by adenylate kinase: adk (BLA_0383).
4. ADP <=> ATP. Reaction R00331. No gene is listed for this step.

Pyrimidine ribonucleotide biosynthesis, UMP => UDP/UTP,CDP/CTP (module M00052, partly present)
1. UMP <=> UDP. ATP + UMP <=> ADP + UDP (R00158, EC 2.7.4.22). Catalysed by uridylate kinase: pyrH (BLA_1297).
2. UDP <=> UTP. Reaction R00156. No gene is listed for this step.
3. UTP => CTP. ATP + UTP + Ammonia <=> ADP + Orthophosphate + CTP (R00571, EC 6.3.4.2). Catalysed by CTP synthase: pyrG (BLA_1436). Alternatively: ATP + UTP + L-Glutamine + H2O <=> ADP + Orthophosphate + CTP + L-Glutamate (R00573, EC 6.3.4.2). Catalysed by CTP synthase: pyrG.
4. CTP <=> CDP. Reaction R00570. No gene is listed for this step.

Guanine ribonucleotide degradation, GMP => Urate (module M00959, partly present)
1. GMP => Guanosine. GMP + H2O <=> Guanosine + Orthophosphate (R01227, EC 3.1.3.5). Catalysed by 5'-nucleotidase: BLA_0440.
2. Guanosine <=> Guanine. Guanosine + Orthophosphate <=> Guanine + alpha-D-Ribose 1-phosphate (R02147, EC 2.4.2.1). Catalysed by purine-nucleoside/S-methyl-5'-thioadenosine phosphorylase / adenosine deaminase: BLA_0316.
3. Guanine => Xanthine. Reaction R01676. No gene is listed for this step.
4. Xanthine => Urate. Reaction R02103 or R02107. No gene is listed for this step.

Further reactions
* Adenine <=> AMP. AMP + Diphosphate <=> Adenine + 5-Phospho-alpha-D-ribose 1-diphosphate (R00190, EC 2.4.2.7). Catalysed by adenine phosphoribosyltransferase: apt (BLA_1339).
* Adenine => Hypoxanthine. Adenine + H2O <=> Hypoxanthine + Ammonia (R01244, EC 3.5.4.2). Catalysed by adenine deaminase: add (BLA_1473).
* Hypoxanthine => IMP. IMP + Diphosphate <=> Hypoxanthine + 5-Phospho-alpha-D-ribose 1-diphosphate (R01132, EC 2.4.2.8). Catalysed by hypoxanthine phosphoribosyltransferase: hpt (BLA_0473).
* dGMP => Deoxyguanosine. dGMP + H2O <=> Deoxyguanosine + Orthophosphate (R01968, EC 3.1.3.5). Catalysed by 5'-nucleotidase: BLA_0440.
* Guanine => GMP. GMP + Diphosphate <=> Guanine + 5-Phospho-alpha-D-ribose 1-diphosphate (R01229, EC 2.4.2.22, 2.4.2.8). Catalysed by hypoxanthine phosphoribosyltransferase: hpt; xanthine phosphoribosyltransferase: xpt (BLA_1460).
* dGMP <=> dGDP. ATP + dGMP <=> ADP + dGDP (R02090, EC 2.7.4.8). Catalysed by guanylate kinase: gmk.
* Uracil => UMP. UMP + Diphosphate <=> Uracil + 5-Phospho-alpha-D-ribose 1-diphosphate (R00966, EC 2.4.2.9). Catalysed by uracil phosphoribosyltransferase: upp (BLA_0188).
* UMP => Uridine. UMP + H2O <=> Uridine + Orthophosphate (R00963, EC 3.1.3.5). Catalysed by 5'-nucleotidase: BLA_0440.
* Uridine => Uracil. Uridine + H2O <=> Uracil + D-Ribose (R01080, EC 3.2.2.3). Catalysed by inosine/uridine nucleosidase: iunH (BLA_0639).
* CMP => Cytidine. CMP + H2O <=> Cytidine + Orthophosphate (R00511, EC 3.1.3.5). Catalysed by 5'-nucleotidase: BLA_0440.
* dUMP => dUDP. ATP + dUMP <=> ADP + dUDP (R02098, EC 2.7.4.9). Catalysed by dTMP kinase: tmk.
* dUMP => Deoxyuridine. dUMP + H2O <=> Deoxyuridine + Orthophosphate (R02102, EC 3.1.3.5). Catalysed by 5'-nucleotidase: BLA_0440.
* dCMP => Deoxycytidine. dCMP + H2O <=> Deoxycytidine + Orthophosphate (R01664, EC 3.1.3.5). Catalysed by 5'-nucleotidase: BLA_0440.
* dCTP => dUTP. dCTP + H2O <=> dUTP + Ammonia (R02325, EC 3.5.4.13). Catalysed by dCTP deaminase: dcd (BLA_1529).
* dTMP => Thymidine. dTMP + H2O <=> Thymidine + Orthophosphate (R01569, EC 3.1.3.5). Catalysed by 5'-nucleotidase: BLA_0440.
* Inosine => Hypoxanthine. Inosine + H2O <=> Hypoxanthine + D-Ribose (R01770, EC 3.2.2.2). Catalysed by inosine/uridine nucleosidase: iunH.
* Adenosine <=> Adenine. Adenosine + Orthophosphate <=> Adenine + alpha-D-Ribose 1-phosphate (R01561, EC 2.4.2.1). Catalysed by purine-nucleoside/S-methyl-5'-thioadenosine phosphorylase / adenosine deaminase: BLA_0316.
* Xanthine => Xanthosine 5'-phosphate. Xanthosine 5'-phosphate + Diphosphate <=> Xanthine + 5-Phospho-alpha-D-ribose 1-diphosphate (R02142, EC 2.4.2.22, 2.4.2.8). Catalysed by hypoxanthine phosphoribosyltransferase: hpt; xanthine phosphoribosyltransferase: xpt.
* Xanthosine 5'-phosphate => Xanthosine. Xanthosine 5'-phosphate + H2O <=> Xanthosine + Orthophosphate (R02719, EC 3.1.3.5). Catalysed by 5'-nucleotidase: BLA_0440.
* ATP => dATP. ATP + Formate <=> dATP + CO2 + H2O (R11634, EC 1.1.98.6). Catalysed by ribonucleoside-triphosphate reductase (formate): nrdD (BLA_0521).
* GTP => dGTP. GTP + Formate <=> dGTP + CO2 + H2O (R11633, EC 1.1.98.6). Catalysed by ribonucleoside-triphosphate reductase (formate): nrdD.
* UTP => dUTP. UTP + Formate <=> dUTP + CO2 + H2O (R11635, EC 1.1.98.6). Catalysed by ribonucleoside-triphosphate reductase (formate): nrdD.
* CTP => dCTP. CTP + Formate <=> dCTP + CO2 + H2O (R11636, EC 1.1.98.6). Catalysed by ribonucleoside-triphosphate reductase (formate): nrdD.
* XTP => Xanthosine 5'-phosphate. XTP + H2O <=> Xanthosine 5'-phosphate + Diphosphate (R02720, EC 3.6.1.66). Catalysed by XTP/dITP diphosphohydrolase: BLA_0275.
* dITP => 2'-Deoxyinosine 5'-phosphate. dITP + H2O <=> 2'-Deoxyinosine 5'-phosphate + Diphosphate (R03531, EC 3.6.1.66). Catalysed by XTP/dITP diphosphohydrolase: BLA_0275.
* 2'-Deoxyinosine 5'-phosphate => Deoxyinosine. 2'-Deoxyinosine 5'-phosphate + H2O <=> Deoxyinosine + Orthophosphate (R12958, EC 3.1.3.5). Catalysed by 5'-nucleotidase: BLA_0440.
* dAMP <=> dADP. ATP + dAMP <=> ADP + dADP (R01547, EC 2.7.4.3). Catalysed by adenylate kinase: adk.
* dAMP => Deoxyadenosine. dAMP + H2O <=> Deoxyadenosine + Orthophosphate (R02088, EC 3.1.3.5). Catalysed by 5'-nucleotidase: BLA_0440.
